Cardiolipin Biosynthesis CL(20:2(11Z,14Z)/18:2(9Z,12Z)/18:2(9Z,12Z)/18:2(9Z,12Z)) (SMP0071982, PW072998)

Organism: Mus musculus
Category: Metabolic

Description
Cardiolipin (CL) is an important component of the inner mitochondrial membrane where it constitutes about 20% of the total lipid composition. It is essential for the optimal function of numerous enzymes that are involved in mitochondrial energy metabolism (Wikipedia). Cardiolipin biosynthesis occurs mainly in the mitochondria, but there also exists an alternative synthesis route for CDP-diacylglycerol that takes place in the endoplasmic reticulum. This second route may supplement this pathway. All membrane-localized enzymes are coloured dark green in the image. First, dihydroxyacetone phosphate (or glycerone phosphate) from glycolysis is used by the cytosolic enzyme glycerol-3-phosphate dehydrogenase [NAD(+)] to synthesize sn-glycerol 3-phosphate. Second, the mitochondrial outer membrane enzyme glycerol-3-phosphate acyltransferase esterifies an acyl-group to the sn-1 position of sn-glycerol 3-phosphate to form 1-acyl-sn-glycerol 3-phosphate (lysophosphatidic acid or LPA). Third, the enzyme 1-acyl-sn-glycerol-3-phosphate acyltransferase converts LPA into phosphatidic acid (PA or 1,2-diacyl-sn-glycerol 3-phosphate) by esterifying an acyl-group to the sn-2 position of the glycerol backbone. PA is then transferred to the inner mitochondrial membrane to continue cardiolipin synthesis. Fourth, magnesium-dependent phosphatidate cytidylyltransferase catalyzes the conversion of PA into CDP-diacylglycerol. Fifth, CDP-diacylglycerol--glycerol-3-phosphate 3-phosphatidyltransferase synthesizes phosphatidylglycerophosphate (PGP). Sixth, phosphatidylglycerophosphatase and protein-tyrosine phosphatase dephosphorylates PGP to form phosphatidylglycerol (PG). Last, cardiolipin synthase catalyzes the synthesis of cardiolipin by transferring a phosphatidyl group from a second CDP-diacylglycerol to PG. It requires a divalent metal cation cofactor.

Reactions
1. NADH + Dihydroxyacetone phosphate + Hydrogen Ion => NAD + Glycerol 3-phosphate; catalysed by Glycerol-3-phosphate dehydrogenase [NAD(+)], cytoplasmic (Gpd1)
2. Eicosadienoyl-CoA + Glycerol 3-phosphate => Coenzyme A + LPA(20:2(11Z,14Z)/0:0); catalysed by Glycerol-3-phosphate acyltransferase 1, mitochondrial (Gpam)
3. Linoleoyl-CoA + LPA(20:2(11Z,14Z)/0:0) => Coenzyme A + PA(20:2(11Z,14Z)/18:2(9Z,12Z)); catalysed by 1-acyl-sn-glycerol-3-phosphate acyltransferase epsilon (Agpat5)
4. Transport: PA(20:2(11Z,14Z)/18:2(9Z,12Z)) [Mitochondrial Outer Membrane] => PA(20:2(11Z,14Z)/18:2(9Z,12Z)) [Mitochondrial Inner Membrane]
5. Cytidine triphosphate + PA(20:2(11Z,14Z)/18:2(9Z,12Z)) => CDP-DG(20:2(11Z,14Z)/18:2(9Z,12Z)) + Pyrophosphate; catalysed by Phosphatidate cytidylyltransferase 2 (Cds2); EC 2.7.7.41
6. CDP-DG(20:2(11Z,14Z)/18:2(9Z,12Z)) + Glycerol 3-phosphate => Cytidine monophosphate + PGP(20:2(11Z,14Z)/18:2(9Z,12Z)); catalysed by CDP-diacylglycerol--glycerol-3-phosphate 3-phosphatidyltransferase, mitochondrial (Pgs1); EC 2.7.8.5
7. Water + PGP(20:2(11Z,14Z)/18:2(9Z,12Z)) => Phosphate + PG(20:2(11Z,14Z)/18:2(9Z,12Z)); catalysed by Phosphatidylglycerophosphatase and protein-tyrosine phosphatase 1 (Ptpmt1)
8. CDP-DG(18:2(9Z,12Z)/18:2(9Z,12Z)) + PG(20:2(11Z,14Z)/18:2(9Z,12Z)) => Cytidine monophosphate + CL(20:2(11Z,14Z)/18:2(9Z,12Z)/18:2(9Z,12Z)/18:2(9Z,12Z)); catalysed by Cardiolipin synthase (CMP-forming) (Crls1)

Linked pathways
Glycolysis via Dihydroxyacetone phosphate

Proteins
Glycerol-3-phosphate acyltransferase 1, mitochondrial (Gpam, Q61586); Phosphatidylglycerophosphatase and protein-tyrosine phosphatase 1 (Ptpmt1, Q66GT5); CDP-diacylglycerol--glycerol-3-phosphate 3-phosphatidyltransferase, mitochondrial (Pgs1, Q8BHF7); Phosphatidate cytidylyltransferase 2 (Cds2, Q99L43); 1-acyl-sn-glycerol-3-phosphate acyltransferase epsilon (Agpat5, Q9D1E8); Cardiolipin synthase (CMP-forming) (Crls1, Q80ZM8); Glycerol-3-phosphate dehydrogenase [NAD(+)], cytoplasmic (Gpd1, P13707)

Metabolites
CDP-DG(18:2(9Z,12Z)/18:2(9Z,12Z)); CDP-DG(20:2(11Z,14Z)/18:2(9Z,12Z)); CL(20:2(11Z,14Z)/18:2(9Z,12Z)/18:2(9Z,12Z)/18:2(9Z,12Z)); Coenzyme A; Cytidine monophosphate; Cytidine triphosphate; Dihydroxyacetone phosphate; Eicosadienoyl-CoA; Glycerol 3-phosphate; Hydrogen Ion; LPA(20:2(11Z,14Z)/0:0); Linoleoyl-CoA; NAD; NADH; PA(20:2(11Z,14Z)/18:2(9Z,12Z)); PG(20:2(11Z,14Z)/18:2(9Z,12Z)); PGP(20:2(11Z,14Z)/18:2(9Z,12Z)); Phosphate; Pyrophosphate; Water